One subsystem of AGORA2 Staphylococcus aureus M1193, a genome-scale metabolic model of Staphylococcus aureus M1193, version 2.01: 9 reactions and 6 genes.

1. 6-phospho-beta-galactosidase, EC 3.2.1.85
   Water + Lactose 6-phosphate <-> 6-Phospho-D-galactose + D-glucose  (cytosol)

2. 6-phospho-beta-galactosidase, EC 3.2.1.85
   Water + Lactose 6-phosphate <-> 6-Phospho-D-galactose + beta D-glucose  (cytosol)
   Genes: I893_RS05655
   MetaNetX MNXR59466

3. galactose-6-phosphate isomerase, EC 5.3.1.26
   6-Phospho-D-galactose <-> D-Tagatose 6-phosphate  (cytosol)
   MetaNetX MNXR55526

4. Galactitol-1-phosphate dehydrogenase, EC 1.1.1.251
   Galactitol 1-phosphate + Nicotinamide adenine dinucleotide <-> proton + Nicotinamide adenine dinucleotide - reduced + D-Tagatose 6-phosphate  (cytosol)
   Genes: I893_RS09375
   MetaNetX MNXR2713

5. Galactokinase, EC 2.7.1.6
   ATP + D-Galactose -> ADP + D-galactopyranose 1-phosphate + proton  (cytosol)
   MetaNetX MNXR32659

6. UDPglucose-Hexose-1-Phosphate Uridylyltransferase, EC 2.7.7.12
   D-galactopyranose 1-phosphate + UDPglucose <-> D-Glucose 1-phosphate + UDP-D-galactose(2-)  (cytosol)
   KEGG R00955; MetaNetX MNXR105090

7. UTP-Glucose-1-Phosphate Uridylyltransferase, EC 2.7.7.9
   D-Glucose 1-phosphate + proton + UTP <-> Diphosphate + UDPglucose  (cytosol)
   Genes: I893_RS07150
   MetaNetX MNXR69105

8. UDPglucose 4-Epimerase, EC 5.1.3.2
   UDPglucose <-> UDP-D-galactose(2-)  (cytosol)
   Genes: I893_RS08955 or I893_RS08780
   KEGG R00291; MetaNetX MNXR105057

9. Tagatose-bisphosphate aldolase, EC 4.1.2.40
   D-Tagatose 1,6-biphosphate <-> Dihydroxyacetone phosphate + Glyceraldehyde 3-phosphate  (cytosol)
   Genes: I893_RS05670
   MetaNetX MNXR51075

Subsystem: Galactose metabolism